AGORA 1.03 Arthrobacter castelli DSM 16402: Alanine and aspartate metabolism
Organism: Arthrobacter castelli DSM 16402
11 reactions and 18 genes.

1. Alanine dehydrogenase (EC 1.4.1.1)
   L-alanine + H2O + NAD+ <-> H+ + NADH + Ammonium + pyruvate  (cytosol)
   Genes: g.207043.CDS.3793 or g.207043.CDS.2410 or g.207043.CDS.2661

2. Alanine Racemase, EC 5.1.1.1
   L-alanine <-> D-alanine  (cytosol)
   Genes: g.207043.CDS.1206 or g.207043.CDS.1900

3. D-alanine--D-alanine ligase (EC 6.3.2.4)
   2 D-alanine + ATP -> ADP + D-Alanyl-D-alanine + H+ + phosphate  (cytosol)
   Genes: unknown gene

4. D-Amino acid dehydrogenase, EC 1.4.99.1
   D-alanine + FAD + H2O -> FADH2 + Ammonium + pyruvate  (cytosol)
   Genes: g.207043.CDS.1414

5. N-Acetyl-L-Aspartate Amidohydrolase, EC 3.5.1.14, 3.5.1.15
   N-acetyl-L-aspartate(2-) + H2O -> acetate + L-aspartate(1-)  (cytosol)
   Genes: g.207043.CDS.851

6. argininosuccinate synthase, reversible
   L-aspartate(1-) + ATP + L-citrulline <-> AMP + N(omega)-(L-Arginino)succinate + H+ + Diphosphate  (cytosol)
   Genes: g.207043.CDS.3787

7. Argininosuccinate Lyase, EC 4.3.2.1
   N(omega)-(L-Arginino)succinate <-> L-argininium(1+) + Fumarate  (cytosol)
   Genes: g.207043.CDS.3575

8. Asparagine Synthase (Glutamine-Hydrolysing), EC 6.3.5.4
   L-aspartate(1-) + ATP + L-glutamine + H2O -> AMP + L-asparagine + L-glutamate(1-) + H+ + Diphosphate  (cytosol)
   Genes: g.207043.CDS.409 or g.207043.CDS.411

9. L-Asparagine Amidohydrolase / Cyanoamino Acid Metabolism / Nitrogen Metabolism Ec:3.5.1.1 Ec:3.5.1.38
   L-asparagine + H2O -> L-aspartate(1-) + Ammonium  (cytosol)
   Genes: g.207043.CDS.1957

10. L-aspartase, EC 4.3.1.1
   L-aspartate(1-) -> Fumarate + Ammonium  (cytosol)
   Genes: g.207043.CDS.3524

11. Aspartate Transaminase, EC 2.6.1.1
   2-Oxoglutarate + L-aspartate(1-) <-> L-glutamate(1-) + Oxaloacetate  (cytosol)
   Genes: g.207043.CDS.510 or g.207043.CDS.3179 or g.207043.CDS.3290 or g.207043.CDS.1726 or g.207043.CDS.1111